One subsystem of AGORA2 Lactobacillus reuteri mlc3, a genome-scale metabolic model of Lactobacillus reuteri mlc3, version 2.01: 6 reactions and 4 genes.
Reactions are grouped by the subsystem they have in other AGORA2 strains.

1. Dihydrouracil Dehydrogenase (NADP) (5,6-dihydro-fluorouracil)
   5,6-Dihydro-5-fluorouracil + NADP+ ⇌ 5-Fluorouracil + H+ + NADPH  (cytoplasm)
   Genes: 863369.3.200_36.peg

2. Chloramphenicol Microbiota nitroreduction
   Chloramphenicol + H+ + NADPH ⇌ H2O + NADP+ + Nitrosochloramphenicol  (cytoplasm)
   Genes: 863369.3.408.peg

3. Clonazepam Microbiota nitroreduction
   Clonazepam + 3 H+ + 3 NADPH ⇌ 7-Aminoclonazepam + 2 H2O + 3 NADP+  (cytoplasm)
   Genes: 863369.3.408.peg

4. Cytosine Deaminase (5-Fluorocytosine)
   5-Fluorocytosine + H2O + H+ → 5-Fluorouracil + Ammonium  (cytoplasm)
   Genes: 863369.3.1467.peg

5. B-Galactosidase (Lactulose), Extracellular
   H2O + Lactulose → D-Fructose + D-Galactose  (extracellular)
   Genes: 863369.3.1683_10.peg

6. Nitrazepam Microbiota nitroreduction
   3 H+ + 3 NADPH + Nitrazepam, Benzalin, Neozepam ⇌ 7-Amino Nitrozepam + 2 H2O + 3 NADP+  (cytoplasm)
   Genes: 863369.3.408.peg

Genes: 863369.3.200_36.peg, 863369.3.408.peg, 863369.3.1467.peg, 863369.3.1683_10.peg

Subsystem: Drug metabolism